Cardiolipin Biosynthesis CL(12:0/a-17:0/24:0/24:0) (SMP0619344)

Organism: Rattus norvegicus
Category: Metabolite Pathway / Metabolic
Propagated by homology from SMP0192469

Description:
Cardiolipin (CL) is an important component of the inner mitochondrial membrane where it constitutes about 20% of the total lipid composition. It is essential for the optimal function of numerous enzymes that are involved in mitochondrial energy metabolism (Wikipedia). Cardiolipin biosynthesis occurs mainly in the mitochondria, but there also exists an alternative synthesis route for CDP-diacylglycerol that takes place in the endoplasmic reticulum. This second route may supplement this pathway. All membrane-localized enzymes are coloured dark green in the image. First, dihydroxyacetone phosphate (or glycerone phosphate) from glycolysis is used by the cytosolic enzyme glycerol-3-phosphate dehydrogenase [NAD(+)] to synthesize sn-glycerol 3-phosphate. Second, the mitochondrial outer membrane enzyme glycerol-3-phosphate acyltransferase esterifies an acyl-group to the sn-1 position of sn-glycerol 3-phosphate to form 1-acyl-sn-glycerol 3-phosphate (lysophosphatidic acid or LPA). Third, the enzyme 1-acyl-sn-glycerol-3-phosphate acyltransferase converts LPA into phosphatidic acid (PA or 1,2-diacyl-sn-glycerol 3-phosphate) by esterifying an acyl-group to the sn-2 position of the glycerol backbone. PA is then transferred to the inner mitochondrial membrane to continue cardiolipin synthesis. Fourth, magnesium-dependent phosphatidate cytidylyltransferase catalyzes the conversion of PA into CDP-diacylglycerol. Fifth, CDP-diacylglycerol--glycerol-3-phosphate 3-phosphatidyltransferase synthesizes phosphatidylglycerophosphate (PGP). Sixth, phosphatidylglycerophosphatase and protein-tyrosine phosphatase dephosphorylates PGP to form phosphatidylglycerol (PG). Last, cardiolipin synthase catalyzes the synthesis of cardiolipin by transferring a phosphatidyl group from a second CDP-diacylglycerol to PG. It requires a divalent metal cation cofactor.

References:
PMID 15057822, PMID 22673903, PMID 15489334, PMID 15632090